Transport [erm, lp] in Saccharomyces cerevisiae S288C
Subsystem of The Consensus Genome-Scale Metabolic Model of Yeast (SysBioChalmers/yeast-GEM), a genome-scale metabolic model of Saccharomyces cerevisiae S288C. It holds 78 reactions.

1. laurate transport, ER membrane-lipid particle (r_3681)
   laurate [endoplasmic reticulum membrane] <=> laurate [lipid particle]
   MetaNetX MNXR135773

2. myristate transport, ER membrane-lipid particle (r_3682)
   myristate [endoplasmic reticulum membrane] <=> myristate [lipid particle]
   MetaNetX MNXR128297

3. lignoceric acid transport, ER membrane-lipid particle (r_3683)
   lignoceric acid [endoplasmic reticulum membrane] <=> lignoceric acid [lipid particle]
   MetaNetX MNXR128298

4. cerotic acid transport, ER membrane-lipid particle (r_3684)
   cerotic acid [endoplasmic reticulum membrane] <=> cerotic acid [lipid particle]
   MetaNetX MNXR136128

5. TAG (1-16:0, 2-16:1, 3-16:0) transport, ER membrane-lipid particle (r_3685)
   triglyceride (1-16:0, 2-16:1, 3-16:0) [endoplasmic reticulum membrane] <=> triglyceride (1-16:0, 2-16:1, 3-16:0) [lipid particle]

6. TAG (1-16:0, 2-16:1, 3-16:1) transport, ER membrane-lipid particle (r_3686)
   triglyceride (1-16:0, 2-16:1, 3-16:1) [endoplasmic reticulum membrane] <=> triglyceride (1-16:0, 2-16:1, 3-16:1) [lipid particle]

7. TAG (1-16:0, 2-16:1, 3-18:0) transport, ER membrane-lipid particle (r_3687)
   triglyceride (1-16:0, 2-16:1, 3-18:0) [endoplasmic reticulum membrane] <=> triglyceride (1-16:0, 2-16:1, 3-18:0) [lipid particle]

8. TAG (1-16:0, 2-16:1, 3-18:1) transport, ER membrane-lipid particle (r_3688)
   triglyceride (1-16:0, 2-16:1, 3-18:1) [endoplasmic reticulum membrane] <=> triglyceride (1-16:0, 2-16:1, 3-18:1) [lipid particle]

9. TAG (1-16:1, 2-16:1, 3-16:0) transport, ER membrane-lipid particle (r_3689)
   triglyceride (1-16:1, 2-16:1, 3-16:0) [endoplasmic reticulum membrane] <=> triglyceride (1-16:1, 2-16:1, 3-16:0) [lipid particle]

10. TAG (1-16:1, 2-16:1, 3-16:1) transport, ER membrane-lipid particle (r_3690)
   triglyceride (1-16:1, 2-16:1, 3-16:1) [endoplasmic reticulum membrane] <=> triglyceride (1-16:1, 2-16:1, 3-16:1) [lipid particle]

11. TAG (1-16:1, 2-16:1, 3-18:0) transport, ER membrane-lipid particle (r_3691)
   triglyceride (1-16:1, 2-16:1, 3-18:0) [endoplasmic reticulum membrane] <=> triglyceride (1-16:1, 2-16:1, 3-18:0) [lipid particle]

12. TAG (1-16:1, 2-16:1, 3-18:1) transport, ER membrane-lipid particle (r_3692)
   triglyceride (1-16:1, 2-16:1, 3-18:1) [endoplasmic reticulum membrane] <=> triglyceride (1-16:1, 2-16:1, 3-18:1) [lipid particle]

13. TAG (1-18:0, 2-16:1, 3-16:0) transport, ER membrane-lipid particle (r_3693)
   triglyceride (1-18:0, 2-16:1, 3-16:0) [endoplasmic reticulum membrane] <=> triglyceride (1-18:0, 2-16:1, 3-16:0) [lipid particle]

14. TAG (1-18:0, 2-16:1, 3-16:1) transport, ER membrane-lipid particle (r_3694)
   triglyceride (1-18:0, 2-16:1, 3-16:1) [endoplasmic reticulum membrane] <=> triglyceride (1-18:0, 2-16:1, 3-16:1) [lipid particle]

15. TAG (1-18:0, 2-16:1, 3-18:0) transport, ER membrane-lipid particle (r_3695)
   triglyceride (1-18:0, 2-16:1, 3-18:0) [endoplasmic reticulum membrane] <=> triglyceride (1-18:0, 2-16:1, 3-18:0) [lipid particle]

16. TAG (1-18:0, 2-16:1, 3-18:1) transport, ER membrane-lipid particle (r_3696)
   triglyceride (1-18:0, 2-16:1, 3-18:1) [endoplasmic reticulum membrane] <=> triglyceride (1-18:0, 2-16:1, 3-18:1) [lipid particle]

17. TAG (1-18:1, 2-16:1, 3-16:0) transport, ER membrane-lipid particle (r_3697)
   triglyceride (1-18:1, 2-16:1, 3-16:0) [endoplasmic reticulum membrane] <=> triglyceride (1-18:1, 2-16:1, 3-16:0) [lipid particle]

18. TAG (1-18:1, 2-16:1, 3-16:1) transport, ER membrane-lipid particle (r_3698)
   triglyceride (1-18:1, 2-16:1, 3-16:1) [endoplasmic reticulum membrane] <=> triglyceride (1-18:1, 2-16:1, 3-16:1) [lipid particle]

19. TAG (1-18:1, 2-16:1, 3-18:0) transport, ER membrane-lipid particle (r_3699)
   triglyceride (1-18:1, 2-16:1, 3-18:0) [endoplasmic reticulum membrane] <=> triglyceride (1-18:1, 2-16:1, 3-18:0) [lipid particle]

20. TAG (1-18:1, 2-16:1, 3-18:1) transport, ER membrane-lipid particle (r_3700)
   triglyceride (1-18:1, 2-16:1, 3-18:1) [endoplasmic reticulum membrane] <=> triglyceride (1-18:1, 2-16:1, 3-18:1) [lipid particle]

21. TAG (1-16:0, 2-18:1, 3-16:0) transport, ER membrane-lipid particle (r_3701)
   triglyceride (1-16:0, 2-18:1, 3-16:0) [endoplasmic reticulum membrane] <=> triglyceride (1-16:0, 2-18:1, 3-16:0) [lipid particle]

22. TAG (1-16:0, 2-18:1, 3-16:1) transport, ER membrane-lipid particle (r_3702)
   triglyceride (1-16:0, 2-18:1, 3-16:1) [endoplasmic reticulum membrane] <=> triglyceride (1-16:0, 2-18:1, 3-16:1) [lipid particle]

23. TAG (1-16:0, 2-18:1, 3-18:0) transport, ER membrane-lipid particle (r_3703)
   triglyceride (1-16:0, 2-18:1, 3-18:0) [endoplasmic reticulum membrane] <=> triglyceride (1-16:0, 2-18:1, 3-18:0) [lipid particle]

24. TAG (1-16:0, 2-18:1, 3-18:1) transport, ER membrane-lipid particle (r_3704)
   triglyceride (1-16:0, 2-18:1, 3-18:1) [endoplasmic reticulum membrane] <=> triglyceride (1-16:0, 2-18:1, 3-18:1) [lipid particle]

25. TAG (1-16:1, 2-18:1, 3-16:0) transport, ER membrane-lipid particle (r_3705)
   triglyceride (1-16:1, 2-18:1, 3-16:0) [endoplasmic reticulum membrane] <=> triglyceride (1-16:1, 2-18:1, 3-16:0) [lipid particle]

26. TAG (1-16:1, 2-18:1, 3-16:1) transport, ER membrane-lipid particle (r_3706)
   triglyceride (1-16:1, 2-18:1, 3-16:1) [endoplasmic reticulum membrane] <=> triglyceride (1-16:1, 2-18:1, 3-16:1) [lipid particle]

27. TAG (1-16:1, 2-18:1, 3-18:0) transport, ER membrane-lipid particle (r_3707)
   triglyceride (1-16:1, 2-18:1, 3-18:0) [endoplasmic reticulum membrane] <=> triglyceride (1-16:1, 2-18:1, 3-18:0) [lipid particle]

28. TAG (1-16:1, 2-18:1, 3-18:1) transport, ER membrane-lipid particle (r_3708)
   triglyceride (1-16:1, 2-18:1, 3-18:1) [endoplasmic reticulum membrane] <=> triglyceride (1-16:1, 2-18:1, 3-18:1) [lipid particle]

29. TAG (1-18:0, 2-18:1, 3-16:0) transport, ER membrane-lipid particle (r_3709)
   triglyceride (1-18:0, 2-18:1, 3-16:0) [endoplasmic reticulum membrane] <=> triglyceride (1-18:0, 2-18:1, 3-16:0) [lipid particle]

30. TAG (1-18:0, 2-18:1, 3-16:1) transport, ER membrane-lipid particle (r_3710)
   triglyceride (1-18:0, 2-18:1, 3-16:1) [endoplasmic reticulum membrane] <=> triglyceride (1-18:0, 2-18:1, 3-16:1) [lipid particle]

31. TAG (1-18:0, 2-18:1, 3-18:0) transport, ER membrane-lipid particle (r_3711)
   triglyceride (1-18:0, 2-18:1, 3-18:0) [endoplasmic reticulum membrane] <=> triglyceride (1-18:0, 2-18:1, 3-18:0) [lipid particle]

32. TAG (1-18:0, 2-18:1, 3-18:1) transport, ER membrane-lipid particle (r_3712)
   triglyceride (1-18:0, 2-18:1, 3-18:1) [endoplasmic reticulum membrane] <=> triglyceride (1-18:0, 2-18:1, 3-18:1) [lipid particle]

33. TAG (1-18:1, 2-18:1, 3-16:0) transport, ER membrane-lipid particle (r_3713)
   triglyceride (1-18:1, 2-18:1, 3-16:0) [endoplasmic reticulum membrane] <=> triglyceride (1-18:1, 2-18:1, 3-16:0) [lipid particle]

34. TAG (1-18:1, 2-18:1, 3-16:1) transport, ER membrane-lipid particle (r_3714)
   triglyceride (1-18:1, 2-18:1, 3-16:1) [endoplasmic reticulum membrane] <=> triglyceride (1-18:1, 2-18:1, 3-16:1) [lipid particle]

35. TAG (1-18:1, 2-18:1, 3-18:0) transport, ER membrane-lipid particle (r_3715)
   triglyceride (1-18:1, 2-18:1, 3-18:0) [endoplasmic reticulum membrane] <=> triglyceride (1-18:1, 2-18:1, 3-18:0) [lipid particle]

36. TAG (1-18:1, 2-18:1, 3-18:1) transport, ER membrane-lipid particle (r_3716)
   triglyceride (1-18:1, 2-18:1, 3-18:1) [endoplasmic reticulum membrane] <=> triglyceride (1-18:1, 2-18:1, 3-18:1) [lipid particle]

37. episterol transport, ER membrane-lipid particle (r_3717)
   episterol [endoplasmic reticulum membrane] <=> episterol [lipid particle]
   MetaNetX MNXR97944

38. fecosterol transport, ER membrane-lipid particle (r_3718)
   fecosterol [endoplasmic reticulum membrane] <=> fecosterol [lipid particle]
   MetaNetX MNXR99529

39. lanosterol transport, ER membrane-lipid particle (r_3719)
   lanosterol [endoplasmic reticulum membrane] <=> lanosterol [lipid particle]
   MetaNetX MNXR101014

40. zymosterol transport, ER membrane-lipid particle (r_3720)
   zymosterol [endoplasmic reticulum membrane] <=> zymosterol [lipid particle]
   MetaNetX MNXR105285

41. ergosteryl palmitoleate transport, ER membrane-lipid particle (r_3721)
   ergosteryl palmitoleate [endoplasmic reticulum membrane] <=> ergosteryl palmitoleate [lipid particle]

42. ergosteryl oleate transport, ER membrane-lipid particle (r_3722)
   ergosteryl oleate [endoplasmic reticulum membrane] <=> ergosteryl oleate [lipid particle]

43. episteryl palmitoleate transport, ER membrane-lipid particle (r_3723)
   episteryl palmitoleate [endoplasmic reticulum membrane] <=> episteryl palmitoleate [lipid particle]

44. episteryl oleate transport, ER membrane-lipid particle (r_3724)
   episteryl oleate [endoplasmic reticulum membrane] <=> episteryl oleate [lipid particle]

45. fecosteryl palmitoleate transport, ER membrane-lipid particle (r_3725)
   fecosteryl palmitoleate [endoplasmic reticulum membrane] <=> fecosteryl palmitoleate [lipid particle]

46. fecosteryl oleate transport, ER membrane-lipid particle (r_3726)
   fecosteryl oleate [endoplasmic reticulum membrane] <=> fecosteryl oleate [lipid particle]

47. lanosteryl palmitoleate transport, ER membrane-lipid particle (r_3727)
   lanosteryl palmitoleate [endoplasmic reticulum membrane] <=> lanosteryl palmitoleate [lipid particle]

48. lanosteryl oleate transport, ER membrane-lipid particle (r_3728)
   lanosteryl oleate [endoplasmic reticulum membrane] <=> lanosteryl oleate [lipid particle]

49. zymosteryl palmitoleate transport, ER membrane-lipid particle (r_3729)
   zymosteryl palmitoleate [endoplasmic reticulum membrane] <=> zymosteryl palmitoleate [lipid particle]

50. zymosteryl oleate transport, ER membrane-lipid particle (r_3730)
   zymosteryl oleate [endoplasmic reticulum membrane] <=> zymosteryl oleate [lipid particle]

51. phosphatidylcholine (1-16:0, 2-16:1) transport, ER membrane-lipid particle (r_3731)
   phosphatidylcholine (1-16:0, 2-16:1) [endoplasmic reticulum membrane] <=> phosphatidylcholine (1-16:0, 2-16:1) [lipid particle]

52. phosphatidylcholine (1-16:1, 2-16:1) transport, ER membrane-lipid particle (r_3732)
   phosphatidylcholine (1-16:1, 2-16:1) [endoplasmic reticulum membrane] <=> phosphatidylcholine (1-16:1, 2-16:1) [lipid particle]

53. phosphatidylcholine (1-18:0, 2-16:1) transport, ER membrane-lipid particle (r_3733)
   phosphatidylcholine (1-18:0, 2-16:1) [endoplasmic reticulum membrane] <=> phosphatidylcholine (1-18:0, 2-16:1) [lipid particle]

54. phosphatidylcholine (1-18:1, 2-16:1) transport, ER membrane-lipid particle (r_3734)
   phosphatidylcholine (1-18:1, 2-16:1) [endoplasmic reticulum membrane] <=> phosphatidylcholine (1-18:1, 2-16:1) [lipid particle]

55. phosphatidylcholine (1-16:0, 2-18:1) transport, ER membrane-lipid particle (r_3735)
   phosphatidylcholine (1-16:0, 2-18:1) [endoplasmic reticulum membrane] <=> phosphatidylcholine (1-16:0, 2-18:1) [lipid particle]

56. phosphatidylcholine (1-16:1, 2-18:1) transport, ER membrane-lipid particle (r_3736)
   phosphatidylcholine (1-16:1, 2-18:1) [endoplasmic reticulum membrane] <=> phosphatidylcholine (1-16:1, 2-18:1) [lipid particle]

57. phosphatidylcholine (1-18:0, 2-18:1) transport, ER membrane-lipid particle (r_3737)
   phosphatidylcholine (1-18:0, 2-18:1) [endoplasmic reticulum membrane] <=> phosphatidylcholine (1-18:0, 2-18:1) [lipid particle]

58. phosphatidylcholine (1-18:1, 2-18:1) transport, ER membrane-lipid particle (r_3738)
   phosphatidylcholine (1-18:1, 2-18:1) [endoplasmic reticulum membrane] <=> phosphatidylcholine (1-18:1, 2-18:1) [lipid particle]

59. phosphatidylethanolamine (1-16:0, 2-16:1) transport, ER membrane-lipid particle (r_3739)
   phosphatidylethanolamine (1-16:0, 2-16:1) [endoplasmic reticulum membrane] <=> phosphatidylethanolamine (1-16:0, 2-16:1) [lipid particle]

60. phosphatidylethanolamine (1-16:1, 2-16:1) transport, ER membrane-lipid particle (r_3740)
   phosphatidylethanolamine (1-16:1, 2-16:1) [endoplasmic reticulum membrane] <=> phosphatidylethanolamine (1-16:1, 2-16:1) [lipid particle]

61. phosphatidylethanolamine (1-18:0, 2-16:1) transport, ER membrane-lipid particle (r_3741)
   phosphatidylethanolamine (1-18:0, 2-16:1) [endoplasmic reticulum membrane] <=> phosphatidylethanolamine (1-18:0, 2-16:1) [lipid particle]

62. phosphatidylethanolamine (1-18:1, 2-16:1) transport, ER membrane-lipid particle (r_3742)
   phosphatidylethanolamine (1-18:1, 2-16:1) [endoplasmic reticulum membrane] <=> phosphatidylethanolamine (1-18:1, 2-16:1) [lipid particle]

63. phosphatidylethanolamine (1-16:0, 2-18:1) transport, ER membrane-lipid particle (r_3743)
   phosphatidylethanolamine (1-16:0, 2-18:1) [endoplasmic reticulum membrane] <=> phosphatidylethanolamine (1-16:0, 2-18:1) [lipid particle]

64. phosphatidylethanolamine (1-16:1, 2-18:1) transport, ER membrane-lipid particle (r_3744)
   phosphatidylethanolamine (1-16:1, 2-18:1) [endoplasmic reticulum membrane] <=> phosphatidylethanolamine (1-16:1, 2-18:1) [lipid particle]

65. phosphatidylethanolamine (1-18:0, 2-18:1) transport, ER membrane-lipid particle (r_3745)
   phosphatidylethanolamine (1-18:0, 2-18:1) [endoplasmic reticulum membrane] <=> phosphatidylethanolamine (1-18:0, 2-18:1) [lipid particle]

66. phosphatidylethanolamine (1-18:1, 2-18:1) transport, ER membrane-lipid particle (r_3746)
   phosphatidylethanolamine (1-18:1, 2-18:1) [endoplasmic reticulum membrane] <=> phosphatidylethanolamine (1-18:1, 2-18:1) [lipid particle]

67. 1-acylglycerophosphocholine (16:0) transport, ER membrane-lipid particle (r_3747)
   1-acylglycerophosphocholine (16:0) [endoplasmic reticulum membrane] <=> 1-acylglycerophosphocholine (16:0) [lipid particle]

68. 1-acylglycerophosphocholine (16:1) transport, ER membrane-lipid particle (r_3748)
   1-acylglycerophosphocholine (16:1) [endoplasmic reticulum membrane] <=> 1-acylglycerophosphocholine (16:1) [lipid particle]

69. 1-acylglycerophosphocholine (18:0) transport, ER membrane-lipid particle (r_3749)
   1-acylglycerophosphocholine (18:0) [endoplasmic reticulum membrane] <=> 1-acylglycerophosphocholine (18:0) [lipid particle]

70. 1-acylglycerophosphocholine (18:1) transport, ER membrane-lipid particle (r_3750)
   1-acylglycerophosphocholine (18:1) [endoplasmic reticulum membrane] <=> 1-acylglycerophosphocholine (18:1) [lipid particle]

71. 1-acylglycerophosphoethanolamine (16:0) transport, ER membrane-lipid particle (r_3751)
   1-acylglycerophosphoethanolamine (16:0) [endoplasmic reticulum membrane] <=> 1-acylglycerophosphoethanolamine (16:0) [lipid particle]

72. 1-acylglycerophosphoethanolamine (16:1) transport, ER membrane-lipid particle (r_3752)
   1-acylglycerophosphoethanolamine (16:1) [endoplasmic reticulum membrane] <=> 1-acylglycerophosphoethanolamine (16:1) [lipid particle]

73. 1-acylglycerophosphoethanolamine (18:0) transport, ER membrane-lipid particle (r_3753)
   1-acylglycerophosphoethanolamine (18:0) [endoplasmic reticulum membrane] <=> 1-acylglycerophosphoethanolamine (18:0) [lipid particle]

74. 1-acylglycerophosphoethanolamine (18:1) transport, ER membrane-lipid particle (r_3754)
   1-acylglycerophosphoethanolamine (18:1) [endoplasmic reticulum membrane] <=> 1-acylglycerophosphoethanolamine (18:1) [lipid particle]

75. phosphatidate (1-16:0, 2-18:1) transport, lipid particle-ER membrane (r_3755)
   phosphatidate (1-16:0, 2-18:1) [lipid particle] <=> phosphatidate (1-16:0, 2-18:1) [endoplasmic reticulum membrane]

76. phosphatidate (1-16:1, 2-18:1) transport, lipid particle-ER membrane (r_3756)
   phosphatidate (1-16:1, 2-18:1) [lipid particle] <=> phosphatidate (1-16:1, 2-18:1) [endoplasmic reticulum membrane]

77. phosphatidate (1-18:0, 2-18:1) transport, lipid particle-ER membrane (r_3757)
   phosphatidate (1-18:0, 2-18:1) [lipid particle] <=> phosphatidate (1-18:0, 2-18:1) [endoplasmic reticulum membrane]

78. phosphatidate (1-18:1, 2-18:1) transport, lipid particle-ER membrane (r_3758)
   phosphatidate (1-18:1, 2-18:1) [lipid particle] <=> phosphatidate (1-18:1, 2-18:1) [endoplasmic reticulum membrane]